TCA cycle VIII (Chlamydia) in [Clostridium] innocuum
Subsystem of I46 (AGStecher/OMM12-Resource), a genome-scale metabolic model of [Clostridium] innocuum. It holds 10 reactions and 4 genes.

1. L-Aspartate:2-oxoglutarate aminotransferase, EC 2.6.1.1
   2-Oxoglutarate + L-Aspartate ⇌ L-Glutamate + Oxaloacetate  (cytosol)
   Genes: QQR28024_1
   KEGG R00355; MetaNetX MNXR96079

2. L-Phenylalanine:2-oxoglutarate aminotransferase, EC 2.6.1.1, 2.6.1.57, 2.6.1.27
   2-Oxoglutarate + L-Phenylalanine ⇌ L-Glutamate + Phenylpyruvate  (cytosol)
   Genes: QQR27330_1 or QQR28024_1
   MetaNetX MNXR102631

3. L-Tyrosine:2-oxoglutarate aminotransferase, EC 2.6.1.1
   2-Oxoglutarate + L-Tyrosine ⇌ L-Glutamate + p-hydroxyphenylpyruvate  (cytosol)
   Genes: QQR27330_1 or QQR28024_1
   KEGG R00734; MetaNetX MNXR105000

4. L-Cysteine:2-oxoglutarate aminotransferase, EC 2.6.1.1
   2-Oxoglutarate + L-Cysteine ⇌ L-Glutamate + Mercaptopyruvate  (cytosol)
   Genes: QQR28024_1
   KEGG R00895, R00896; MetaNetX MNXR96990

5. L-Cysteate:2-oxoglutarate aminotransferase, EC 2.6.1.1
   2-Oxoglutarate + L-Cysteate ⇌ L-Glutamate + 3-Sulfopyruvate  (cytosol)
   Genes: QQR28024_1
   KEGG R02433; MetaNetX MNXR95161

6. 3-Sulfino-L-alanine:2-oxoglutarate aminotransferase, EC 2.6.1.1
   2-Oxoglutarate + 3-Sulfinoalanine ⇌ L-Glutamate + 3-Sulfinopyruvate  (cytosol)
   Genes: QQR28024_1
   KEGG R02619; MetaNetX MNXR107620

7. L-erythro-4-Hydroxyglutamate:2-oxoglutarate aminotransferase, EC 2.6.1.1
   2-Oxoglutarate + (2S,4R)-2-amino-4-hydroxypentanedioate ⇌ L-Glutamate + (2R)-2-hydroxy-4-oxopentanedioate  (cytosol)
   Genes: QQR28024_1

8. Succinate:CoA ligase (ADP-forming), EC 6.2.1.5
   ATP + CoA + Succinate ⇌ Phosphate + ADP + Succinyl-CoA  (cytosol)
   KEGG R00405; MetaNetX MNXR104635

9. (S)-malate hydro-lyase (fumarate-forming), EC 4.2.1.2
   L-Malate ⇌ H2O + Fumarate  (cytosol)
   Genes: QQR26629_1 or QQR27207_1
   KEGG R01082; MetaNetX MNXR99705

10. Itaconate:CoA ligase (ADP-forming), EC 6.2.1.5
   H+ + ATP + CoA + Itaconate ⇌ Phosphate + ADP + Itaconyl-CoA  (cytosol)
   KEGG R02404; MetaNetX MNXR100884